Fatty Acid Degradation in an organism or community that the file does not name
Subsystem of SRR9219867.asm1 (Gibbons-Lab/2021_microbiome_course_data), a genome-scale metabolic model of an organism or community that the file does not name. It holds 7 reactions and 10 genes.
The model file names no subsystems; reactions are grouped by the subsystem or pathway that their identifiers have in BiGG, VMH, KEGG or MetaCyc, so a group may be only a fragment of its pathway.

1. Acyl-CoA dehydrogenase (butanoyl-CoA) (ACOAD1), EC 1.3.1.44, 1.3.1.9, 1.3.99.2
   Crotonoyl-CoA + H+ + NADH → Butanoyl-CoA + NAD+  (cytosol)
   Genes: k141_282_72

2. Acyl-CoA dehydrogenase (hexanoyl-CoA) (ACOAD2), EC 1.3.1.44
   H+ + Trans-Hex-2-enoyl-CoA + NADH ⇌ Hexanoyl-CoA (n-C6:0CoA) + NAD+  (cytosol)
   Genes: k141_233_80 or k141_282_72

3. Acyl-CoA dehydrogenase (octanoyl-CoA) (ACOAD3), EC 1.3.99.3
   NAD+ + Octanoyl-CoA (n-C8:0CoA) ⇌ H+ + NADH + Trans-Oct-2-enoyl-CoA  (cytosol)
   Genes: k141_233_80 or k141_282_72

4. Fatty acid  CoA ligase  tetradecanoate (FACOAL140)
   ATP + CoA + Tetradecanoate (n-C14:0) → AMP + Diphosphate + Tetradecanoyl-CoA (n-C14:0CoA)  (cytosol)
   Genes: k141_13_17 or k141_163_3 or k141_197_22 or k141_88_112 or k141_88_6

5. Acyl-CoA dehydrogenase (tetradecanoyl-CoA) (ACOAD6), EC 1.3.99.3
   NAD+ + Tetradecanoyl-CoA (n-C14:0CoA) ⇌ H+ + NADH + Trans-Tetradec-2-enoyl-CoA  (cytosol)
   Genes: k141_233_80 or k141_282_72

6. 3 hydroxyacyl CoA dehydratase  3 hydroxybutanoyl CoA (HBCE)
   (S)-3-Hydroxybutanoyl-CoA ⇌ (R)-3-Hydroxybutyryl-CoA  (cytosol)
   Genes: k141_84_91 or k141_91_157

7. R hydroxy acyl CoA thioesterase  C40 (HBRCH)
   (R)-3-Hydroxybutyryl-CoA + H2O → (R)-3-Hydroxybutanoate + CoA + H+  (cytosol)
   Genes: k141_240_9

Genes: k141_282_72, k141_233_80, k141_13_17, k141_163_3, k141_197_22, k141_88_112, k141_88_6, k141_84_91, k141_91_157, k141_240_9